SRR9220741.asm1 (Gibbons-Lab/2021_microbiome_course_data): Lysine metabolism
Organism: an organism or community that the file does not name
4 reactions and 3 genes.
The model file names no subsystems; reactions are grouped by the subsystem or pathway that their identifiers have in BiGG, VMH, KEGG or MetaCyc, so a group may be only a fragment of its pathway.

1. L-aminoadipate-semialdehyde dehydrogenase (NADH), EC 1.2.1.31
   L 2 Aminoadipate 6 semialdehyde + H2O + Nicotinamide adenine dinucleotide => L 2 Aminoadipate + 2 H+ + Nicotinamide adenine dinucleotide - reduced  (cytosol)

2. 2 aminoadipate transaminase, EC 2.6.1.39
   2 Oxoadipate + L-Glutamate <=> L 2 Aminoadipate + 2-Oxoglutarate  (cytosol)
   Genes: k141_21_131 or k141_7_9

3. Glutaryl-CoA synthetase, EC 6.2.1.6
   ATP + Coenzyme A + Glutarate => ADP + Glutaryl-CoA mitochondria + Phosphate  (cytosol)
   Genes: k141_21_99

4. Glutaryl CoAdihydrolipoamide S succinyltransferase, EC 2.3.1.61
   S-Glutaryldihydrolipoamide + Coenzyme A <=> Dihydrolipoamide + Glutaryl-CoA mitochondria  (cytosol)